A KEGG organism pathway
Organism: Brucella melitensis bv. 3 Ether (Prokaryotes > Bacteria > Alphaproteobacteria > Brucella) (part 1 of 2)
The steps and any description are KEGG's general ones. This genome's genes are matched to them by orthology.

Reaction sequence 1
1) Pyruvate <=> (S)-2-Acetolactate. (S)-2-Acetolactate + CO2 <=> 2 Pyruvate (R00226, EC 2.2.1.6). Catalysed by acetolactate synthase I/II/III large subunit: DK62_2510, ilvB (DK62_48); acetolactate synthase I/III small subunit: ilvN (DK62_49).
2) (S)-2-Acetolactate <=> 3-Hydroxy-3-methyl-2-oxobutanoic acid (R05071, EC 1.1.1.86). Catalysed by ketol-acid reductoisomerase: ilvC (DK62_55).
3) 3-Hydroxy-3-methyl-2-oxobutanoic acid <=> (R)-2,3-Dihydroxy-3-methylbutanoate. (R)-2,3-Dihydroxy-3-methylbutanoate + NADP+ <=> 3-Hydroxy-3-methyl-2-oxobutanoic acid + NADPH + H+ (R04440, EC 1.1.1.86). Catalysed by ketol-acid reductoisomerase: ilvC.
- Alternative to steps 2-3: (S)-2-Acetolactate => (R)-2,3-Dihydroxy-3-methylbutanoate. (R)-2,3-Dihydroxy-3-methylbutanoate + NADP+ <=> (S)-2-Acetolactate + NADPH + H+ (R04439, EC 1.1.1.86). Catalysed by ketol-acid reductoisomerase: ilvC.
4) (R)-2,3-Dihydroxy-3-methylbutanoate <=> 3-Methyl-2-oxobutanoic acid. (R)-2,3-Dihydroxy-3-methylbutanoate <=> 3-Methyl-2-oxobutanoic acid + H2O (R04441, EC 4.2.1.9). Catalysed by dihydroxy-acid dehydratase: ilvD (DK62_1308).
5) 3-Methyl-2-oxobutanoic acid <=> L-Valine. L-Valine + 2-Oxoglutarate <=> 3-Methyl-2-oxobutanoic acid + L-Glutamate (R01214, EC 2.6.1.42). Catalysed by branched-chain amino acid aminotransferase: DK62_2768.
6) New starting compound: 2-Oxobutanoate <=> (S)-2-Aceto-2-hydroxybutanoate. Pyruvate + 2-Oxobutanoate <=> (S)-2-Aceto-2-hydroxybutanoate + CO2 (R08648, EC 2.2.1.6). Catalysed by acetolactate synthase I/II/III large subunit: DK62_2510, ilvB; acetolactate synthase I/III small subunit: ilvN.
7) (S)-2-Aceto-2-hydroxybutanoate <=> (R)-3-Hydroxy-3-methyl-2-oxopentanoate (R05069, EC 1.1.1.86). Catalysed by ketol-acid reductoisomerase: ilvC.
8) (R)-3-Hydroxy-3-methyl-2-oxopentanoate <=> (R)-2,3-Dihydroxy-3-methylpentanoate. (R)-2,3-Dihydroxy-3-methylpentanoate + NADP+ <=> (R)-3-Hydroxy-3-methyl-2-oxopentanoate + NADPH + H+ (R05068, EC 1.1.1.86). Catalysed by ketol-acid reductoisomerase: ilvC.
9) (R)-2,3-Dihydroxy-3-methylpentanoate <=> (S)-3-Methyl-2-oxopentanoic acid. (R)-2,3-Dihydroxy-3-methylpentanoate <=> (S)-3-Methyl-2-oxopentanoic acid + H2O (R05070, EC 4.2.1.9). Catalysed by dihydroxy-acid dehydratase: ilvD.
10) (S)-3-Methyl-2-oxopentanoic acid <=> L-Isoleucine. L-Isoleucine + 2-Oxoglutarate <=> (S)-3-Methyl-2-oxopentanoic acid + L-Glutamate (R02199, EC 2.6.1.42). Catalysed by branched-chain amino acid aminotransferase: DK62_2768.

Reaction sequence 2
1) 5-Phospho-alpha-D-ribose 1-diphosphate <=> 1-(5-Phospho-D-ribosyl)-ATP. 1-(5-Phospho-D-ribosyl)-ATP + Diphosphate <=> ATP + 5-Phospho-alpha-D-ribose 1-diphosphate (R01071, EC 2.4.2.17). Catalysed by ATP phosphoribosyltransferase: hisG (DK62_3204); ATP phosphoribosyltransferase regulatory subunit: DK62_3205.
2) 1-(5-Phospho-D-ribosyl)-ATP <=> Phosphoribosyl-AMP. 1-(5-Phospho-D-ribosyl)-ATP + H2O <=> Phosphoribosyl-AMP + Diphosphate (R04035, EC 3.6.1.31). Catalysed by phosphoribosyl-ATP pyrophosphohydrolase: hisE (DK62_1495).
3) Phosphoribosyl-AMP <=> 5-(5-Phospho-D-ribosylaminoformimino)-1-(5-phosphoribosyl)-imidazole-4-carboxamide. Phosphoribosyl-AMP + H2O <=> 5-(5-Phospho-D-ribosylaminoformimino)-1-(5-phosphoribosyl)-imidazole-4-carboxamide (R04037, EC 3.5.4.19). Catalysed by phosphoribosyl-AMP cyclohydrolase: DK62_348.
4) 5-(5-Phospho-D-ribosylaminoformimino)-1-(5-phosphoribosyl)-imidazole-4-carboxamide <=> N-(5'-Phospho-D-1'-ribulosylformimino)-5-amino-1-(5''-phospho-D-ribosyl)-4-imidazolecarboxamide (R04640, EC 5.3.1.16). Catalysed by phosphoribosylformimino-5-aminoimidazole carboxamide ribotide isomerase: hisA (DK62_1497).
5) N-(5'-Phospho-D-1'-ribulosylformimino)-5-amino-1-(5''-phospho-D-ribosyl)-4-imidazolecarboxamide <=> D-erythro-1-(Imidazol-4-yl)glycerol 3-phosphate. N-(5'-Phospho-D-1'-ribulosylformimino)-5-amino-1-(5''-phospho-D-ribosyl)-4-imidazolecarboxamide + L-Glutamine <=> D-erythro-1-(Imidazol-4-yl)glycerol 3-phosphate + 1-(5'-Phosphoribosyl)-5-amino-4-imidazolecarboxamide + L-Glutamate (R04558, EC 4.3.2.10). Catalysed by imidazole glycerol-phosphate synthase subunit HisF: hisF (DK62_1496); imidazole glycerol-phosphate synthase subunit HisH: hisH (DK62_1498).
6) D-erythro-1-(Imidazol-4-yl)glycerol 3-phosphate <=> 3-(Imidazol-4-yl)-2-oxopropyl phosphate. D-erythro-1-(Imidazol-4-yl)glycerol 3-phosphate <=> 3-(Imidazol-4-yl)-2-oxopropyl phosphate + H2O (R03457, EC 4.2.1.19). Catalysed by imidazoleglycerol-phosphate dehydratase: DK62_1500.
7) 3-(Imidazol-4-yl)-2-oxopropyl phosphate <=> L-Histidinol phosphate. L-Histidinol phosphate + 2-Oxoglutarate <=> 3-(Imidazol-4-yl)-2-oxopropyl phosphate + L-Glutamate (R03243, EC 2.6.1.9). Catalysed by histidinol-phosphate aminotransferase: hisC (DK62_1594), DK62_765.
8) L-Histidinol phosphate <=> L-Histidinol. L-Histidinol phosphate + H2O <=> L-Histidinol + Orthophosphate (R03013, EC 3.1.3.15). Catalysed by histidinol-phosphatase: hisN (DK62_2202).
9) L-Histidinol <=> L-Histidinal. L-Histidinol + NAD+ <=> L-Histidinal + NADH + H+ (R03012, EC 1.1.1.23). Catalysed by histidinol dehydrogenase: hisD (DK62_1129).
10) L-Histidinal <=> L-Histidine. L-Histidinal + H2O + NAD+ <=> L-Histidine + NADH + H+ (R01163, EC 1.1.1.23). Catalysed by histidinol dehydrogenase: hisD.

Reaction sequence 3
1) Phosphoenolpyruvate + D-Erythrose 4-phosphate <=> 2-Dehydro-3-deoxy-D-arabino-heptonate 7-phosphate. Phosphoenolpyruvate + D-Erythrose 4-phosphate + H2O <=> 2-Dehydro-3-deoxy-D-arabino-heptonate 7-phosphate + Orthophosphate (R01826, EC 2.5.1.54). Catalysed by 3-deoxy-7-phosphoheptulonate synthase: DK62_411.
2) 2-Dehydro-3-deoxy-D-arabino-heptonate 7-phosphate <=> 3-Dehydroquinate. 2-Dehydro-3-deoxy-D-arabino-heptonate 7-phosphate <=> 3-Dehydroquinate + Orthophosphate (R03083, EC 4.2.3.4). Catalysed by 3-dehydroquinate synthase: aroB (DK62_1558).
3) 3-Dehydroquinate <=> 3-Dehydroshikimate. 3-Dehydroquinate <=> 3-Dehydroshikimate + H2O (R03084, EC 4.2.1.10). Catalysed by 3-dehydroquinate dehydratase II: aroQ (DK62_506).
4) 3-Dehydroshikimate <=> Shikimate. Shikimate + NADP+ <=> 3-Dehydroshikimate + NADPH + H+ (R02413, EC 1.1.1.25). Catalysed by shikimate dehydrogenase: aroE (DK62_1512).
5) Shikimate <=> Shikimate 3-phosphate. ATP + Shikimate <=> ADP + Shikimate 3-phosphate (R02412, EC 2.7.1.71). Catalysed by shikimate kinase: DK62_1557.
6) Shikimate 3-phosphate <=> 5-O-(1-Carboxyvinyl)-3-phosphoshikimate. Phosphoenolpyruvate + Shikimate 3-phosphate <=> Orthophosphate + 5-O-(1-Carboxyvinyl)-3-phosphoshikimate (R03460, EC 2.5.1.19). Catalysed by 3-phosphoshikimate 1-carboxyvinyltransferase: aroA (DK62_1377).
7) 5-O-(1-Carboxyvinyl)-3-phosphoshikimate <=> Chorismate. 5-O-(1-Carboxyvinyl)-3-phosphoshikimate <=> Chorismate + Orthophosphate (R01714, EC 4.2.3.5). Catalysed by chorismate synthase: aroC (DK62_970).

Reaction sequence 4
1) Chorismate <=> Anthranilate. Chorismate + Ammonia <=> Anthranilate + Pyruvate + H2O (R00985, EC 4.1.3.27). Catalysed by anthranilate synthase: DK62_1970. Alternatively: Chorismate + L-Glutamine <=> Anthranilate + Pyruvate + L-Glutamate (R00986, EC 4.1.3.27). Catalysed by anthranilate synthase: DK62_1970.
2) Anthranilate <=> N-(5-Phospho-D-ribosyl)anthranilate. N-(5-Phospho-D-ribosyl)anthranilate + Diphosphate <=> Anthranilate + 5-Phospho-alpha-D-ribose 1-diphosphate (R01073, EC 2.4.2.18). Catalysed by anthranilate phosphoribosyltransferase: trpD (DK62_284).
3) N-(5-Phospho-D-ribosyl)anthranilate <=> 1-(2-Carboxyphenylamino)-1-deoxy-D-ribulose 5-phosphate (R03509, EC 5.3.1.24). Catalysed by phosphoribosylanthranilate isomerase: DK62_1473.
4) 1-(2-Carboxyphenylamino)-1-deoxy-D-ribulose 5-phosphate <=> Indoleglycerol phosphate. 1-(2-Carboxyphenylamino)-1-deoxy-D-ribulose 5-phosphate <=> Indoleglycerol phosphate + CO2 + H2O (R03508, EC 4.1.1.48). Catalysed by indole-3-glycerol phosphate synthase: DK62_283.
5) Indoleglycerol phosphate <=> L-Tryptophan. L-Serine + Indoleglycerol phosphate <=> L-Tryptophan + D-Glyceraldehyde 3-phosphate + H2O (R02722, EC 4.2.1.20). Catalysed by tryptophan synthase alpha chain: trpA (DK62_1476); tryptophan synthase beta chain: trpB (DK62_1474).

Reaction sequence 5
1) Acetyl-CoA + Oxaloacetate <=> Citrate. Citrate + CoA <=> Acetyl-CoA + H2O + Oxaloacetate (R00351, EC 2.3.3.1). Catalysed by citrate synthase: gltA (DK62_274).
2) Citrate <=> cis-Aconitate. Citrate <=> cis-Aconitate + H2O (R01325, EC 4.2.1.3). Catalysed by aconitate hydratase A / 2-methylisocitrate dehydratase: acnA (DK62_1314).
3) cis-Aconitate <=> Isocitrate. Isocitrate <=> cis-Aconitate + H2O (R01900, EC 4.2.1.3). Catalysed by aconitate hydratase A / 2-methylisocitrate dehydratase: acnA.
4) Isocitrate <=> Glyoxylate. Isocitrate <=> Succinate + Glyoxylate (R00479, EC 4.1.3.1). Catalysed by isocitrate/methylisocitrate lyase: aceA (DK62_1931).
5) Acetyl-CoA + Glyoxylate <=> (S)-Malate. (S)-Malate + CoA <=> Acetyl-CoA + H2O + Glyoxylate (R00472, EC 2.3.3.9). Catalysed by malate synthase: glcB (DK62_1897).
6) (S)-Malate <=> Oxaloacetate. (S)-Malate + NAD+ <=> Oxaloacetate + NADH + H+ (R00342, EC 1.1.1.37). Catalysed by malate dehydrogenase: mdh (DK62_1646).

Reaction sequence 6
1) L-Aspartate <=> 4-Phospho-L-aspartate. ATP + L-Aspartate <=> ADP + 4-Phospho-L-aspartate (R00480, EC 2.7.2.4). Catalysed by aspartate kinase: DK62_1697.
2) 4-Phospho-L-aspartate <=> L-Aspartate 4-semialdehyde. L-Aspartate 4-semialdehyde + Orthophosphate + NADP+ <=> 4-Phospho-L-aspartate + NADPH + H+ (R02291, EC 1.2.1.11). Catalysed by aspartate-semialdehyde dehydrogenase: asd (DK62_2568).
3) L-Aspartate 4-semialdehyde <=> L-Homoserine. L-Homoserine + NAD+ <=> L-Aspartate 4-semialdehyde + NADH + H+ (R01773, EC 1.1.1.3). Catalysed by homoserine dehydrogenase: DK62_154. Alternatively: L-Homoserine + NADP+ <=> L-Aspartate 4-semialdehyde + NADPH + H+ (R01775, EC 1.1.1.3). Catalysed by homoserine dehydrogenase: DK62_154.
4) L-Homoserine <=> O-Phospho-L-homoserine. ATP + L-Homoserine <=> ADP + O-Phospho-L-homoserine (R01771, EC 2.7.1.39). Catalysed by homoserine kinase type II: thrB (DK62_925).
5) O-Phospho-L-homoserine <=> L-Threonine. O-Phospho-L-homoserine + H2O <=> L-Threonine + Orthophosphate (R01466, EC 4.2.3.1). Catalysed by threonine synthase: thrC (DK62_917).

Reaction sequence 7
1) 3-Methyl-2-oxobutanoic acid + Acetyl-CoA <=> alpha-Isopropylmalate. alpha-Isopropylmalate + CoA <=> Acetyl-CoA + 3-Methyl-2-oxobutanoic acid + H2O (R01213, EC 2.3.3.13). Catalysed by 2-isopropylmalate synthase: leuA (DK62_1972), DK62_726, DK62_727.
2) alpha-Isopropylmalate <=> (2R,3S)-3-Isopropylmalate. alpha-Isopropylmalate <=> 2-Isopropylmaleate + H2O (R03968, EC 4.2.1.33). Catalysed by 3-isopropylmalate/(R)-2-methylmalate dehydratase large subunit: leuC (DK62_1666); 3-isopropylmalate/(R)-2-methylmalate dehydratase small subunit: leuD (DK62_2572). Then: (2R,3S)-3-Isopropylmalate <=> 2-Isopropylmaleate + H2O (R04001, EC 4.2.1.33). Catalysed by 3-isopropylmalate/(R)-2-methylmalate dehydratase large subunit: leuC; 3-isopropylmalate/(R)-2-methylmalate dehydratase small subunit: leuD.
3) (2R,3S)-3-Isopropylmalate => 4-Methyl-2-oxopentanoate. (2R,3S)-3-Isopropylmalate + NAD+ <=> (2S)-2-Isopropyl-3-oxosuccinate + NADH + H+ (R04426, EC 1.1.1.85). Catalysed by 3-isopropylmalate dehydrogenase: leuB (DK62_2565). Then: 4-Methyl-2-oxopentanoate + CO2 <=> (2S)-2-Isopropyl-3-oxosuccinate (R01652). Non-enzymatic.

Reaction sequence 8
1) L-Serine <=> O-Acetyl-L-serine. L-Serine + Acetyl-CoA <=> O-Acetyl-L-serine + CoA (R00586, EC 2.3.1.30). Catalysed by serine O-acetyltransferase: cysE (DK62_164).
2) O-Acetyl-L-serine + Hydrogen sulfide <=> L-Cysteine. O-Acetyl-L-serine + Hydrogen sulfide <=> L-Cysteine + Acetate (R00897, EC 2.5.1.47). Catalysed by cysteine synthase: cysK (DK62_1613), DK62_371.

Reaction sequence 9 (genes listed for only part of it)
1) L-Glutamate <=> L-Glutamyl-tRNA(Glu). tRNA(Glu) + L-Glutamate + ATP <=> L-Glutamyl-tRNA(Glu) + Diphosphate + AMP (R05578, EC 6.1.1.17). Catalysed by glutamyl-tRNA synthetase: gltX (DK62_275), gltX (DK62_407).
2) L-Glutamyl-tRNA(Glu) <=> (S)-4-Amino-5-oxopentanoate. Reaction R04109. No gene is listed for this step.
3) (S)-4-Amino-5-oxopentanoate <=> 5-Aminolevulinate. 5-Aminolevulinate <=> (S)-4-Amino-5-oxopentanoate (R02272, EC 5.4.3.8). Catalysed by glutamate-1-semialdehyde 2,1-aminomutase: DK62_2348, DK62_2992.
4) 5-Aminolevulinate <=> Porphobilinogen. 2 5-Aminolevulinate <=> Porphobilinogen + 2 H2O (R00036, EC 4.2.1.24). Catalysed by porphobilinogen synthase: hemB (DK62_648).
5) Porphobilinogen <=> Hydroxymethylbilane. 4 Porphobilinogen + H2O <=> Hydroxymethylbilane + 4 Ammonia (R00084, EC 2.5.1.61). Catalysed by hydroxymethylbilane synthase: hemC (DK62_1684).
6) Hydroxymethylbilane <=> Uroporphyrinogen III. Hydroxymethylbilane <=> Uroporphyrinogen III + H2O (R03165, EC 4.2.1.75). Catalysed by uroporphyrinogen-III synthase: DK62_1685.
7) Uroporphyrinogen III <=> Coproporphyrinogen III. Uroporphyrinogen III <=> Coproporphyrinogen III + 4 CO2 (R03197, EC 4.1.1.37). Catalysed by uroporphyrinogen decarboxylase: hemE (DK62_1515).
8) Coproporphyrinogen III <=> Protoporphyrinogen IX. Coproporphyrinogen III + Oxygen <=> Protoporphyrinogen IX + 2 CO2 + 2 H2O (R03220, EC 1.3.3.3). Catalysed by coproporphyrinogen III oxidase: DK62_1988. Alternatively: Coproporphyrinogen III + 2 S-Adenosyl-L-methionine <=> Protoporphyrinogen IX + 2 CO2 + 2 L-Methionine + 2 5'-Deoxyadenosine (R06895, EC 1.3.98.3). Catalysed by oxygen-independent coproporphyrinogen III oxidase: hemN (DK62_2250), hemN (DK62_749).
9) Protoporphyrinogen IX => Protoporphyrin. Protoporphyrinogen IX + 3 Acceptor <=> Protoporphyrin + 3 Reduced acceptor (R12605, EC 1.3.99.-). Catalysed by protoporphyrinogen IX oxidase: DK62_1516.
10) Protoporphyrin <=> Heme. Protoporphyrin + Fe2+ <=> Heme + 2 H+ (R00310, EC 4.98.1.1). Catalysed by protoporphyrin/coproporphyrin ferrochelatase: hemH (DK62_2175).

Reaction sequence 10 (genes listed for only part of it)
1) GTP <=> 2,5-Diamino-6-(5-phospho-D-ribosylamino)pyrimidin-4(3H)-one. GTP + 4 H2O <=> Formate + 2,5-Diamino-6-(5-phospho-D-ribosylamino)pyrimidin-4(3H)-one + 2 Orthophosphate (R00425, EC 3.5.4.25). Catalysed by 3,4-dihydroxy 2-butanone 4-phosphate synthase / GTP cyclohydrolase II: ribB (DK62_969).
2) 2,5-Diamino-6-(5-phospho-D-ribosylamino)pyrimidin-4(3H)-one <=> 5-Amino-6-(5'-phosphoribosylamino)uracil. 2,5-Diamino-6-(5-phospho-D-ribosylamino)pyrimidin-4(3H)-one + H2O <=> 5-Amino-6-(5'-phosphoribosylamino)uracil + Ammonia (R03459, EC 3.5.4.26). Catalysed by diaminohydroxyphosphoribosylaminopyrimidine deaminase / 5-amino-6-(5-phosphoribosylamino)uracil reductase: ribD (DK62_641).
3) 5-Amino-6-(5'-phosphoribosylamino)uracil <=> 5-Amino-6-(5'-phospho-D-ribitylamino)uracil. 5-Amino-6-(5'-phospho-D-ribitylamino)uracil + NADP+ <=> 5-Amino-6-(5'-phosphoribosylamino)uracil + NADPH + H+ (R03458, EC 1.1.1.193). Catalysed by diaminohydroxyphosphoribosylaminopyrimidine deaminase / 5-amino-6-(5-phosphoribosylamino)uracil reductase: ribD.
4) 5-Amino-6-(5'-phospho-D-ribitylamino)uracil <=> 5-Amino-6-(1-D-ribitylamino)uracil. Reaction R07280. No gene is listed for this step.
5) New starting compound: D-Ribulose 5-phosphate <=> L-3,4-Dihydroxybutan-2-one 4-phosphate. D-Ribulose 5-phosphate <=> L-3,4-Dihydroxybutan-2-one 4-phosphate + Formate (R07281, EC 4.1.99.12). Catalysed by 3,4-dihydroxy 2-butanone 4-phosphate synthase / GTP cyclohydrolase II: ribB.
6) 5-Amino-6-(1-D-ribitylamino)uracil + L-3,4-Dihydroxybutan-2-one 4-phosphate <=> 6,7-Dimethyl-8-(D-ribityl)lumazine. 5-Amino-6-(1-D-ribitylamino)uracil + L-3,4-Dihydroxybutan-2-one 4-phosphate <=> 6,7-Dimethyl-8-(D-ribityl)lumazine + 2 H2O + Orthophosphate (R04457, EC 2.5.1.78). Catalysed by 6,7-dimethyl-8-ribityllumazine synthase: ribH2 (DK62_2745), ribH (DK62_639).
7) 6,7-Dimethyl-8-(D-ribityl)lumazine <=> Riboflavin. 2 6,7-Dimethyl-8-(D-ribityl)lumazine <=> Riboflavin + 5-Amino-6-(1-D-ribitylamino)uracil (R00066, EC 2.5.1.9). Catalysed by riboflavin synthase: ribE (DK62_640).
8) Riboflavin <=> FMN. ATP + Riboflavin <=> ADP + FMN (R00549, EC 2.7.1.26). Catalysed by riboflavin kinase / FMN adenylyltransferase: ribF (DK62_3196).
9) FMN <=> FAD. ATP + FMN <=> Diphosphate + FAD (R00161, EC 2.7.7.2). Catalysed by riboflavin kinase / FMN adenylyltransferase: ribF.

Reaction sequence 11 (genes listed for only part of it)
1) L-Aspartate <=> 4-Phospho-L-aspartate. Reaction R00480 (DK62_1697), as in step 1 of reaction sequence 6.
2) 4-Phospho-L-aspartate <=> L-Aspartate 4-semialdehyde. Reaction R02291 (asd), as in step 2 of reaction sequence 6.
3) L-Aspartate 4-semialdehyde <=> (2S,4S)-4-Hydroxy-2,3,4,5-tetrahydrodipicolinate. L-Aspartate 4-semialdehyde + Pyruvate <=> (2S,4S)-4-Hydroxy-2,3,4,5-tetrahydrodipicolinate + H2O (R10147, EC 4.3.3.7). Catalysed by 4-hydroxy-tetrahydrodipicolinate synthase: DK62_3021, dapA (DK62_757).
4) (2S,4S)-4-Hydroxy-2,3,4,5-tetrahydrodipicolinate <=> 2,3,4,5-Tetrahydrodipicolinate. 2,3,4,5-Tetrahydrodipicolinate + NAD+ + H2O <=> (2S,4S)-4-Hydroxy-2,3,4,5-tetrahydrodipicolinate + NADH + H+ (R04198, EC 1.17.1.8). Catalysed by 4-hydroxy-tetrahydrodipicolinate reductase: dapB (DK62_2406). Alternatively: 2,3,4,5-Tetrahydrodipicolinate + NADP+ + H2O <=> (2S,4S)-4-Hydroxy-2,3,4,5-tetrahydrodipicolinate + NADPH + H+ (R04199, EC 1.17.1.8). Catalysed by 4-hydroxy-tetrahydrodipicolinate reductase: dapB.
5) 2,3,4,5-Tetrahydrodipicolinate <=> LL-2,6-Diaminoheptanedioate. Reaction R07613. No gene is listed for this step.
6) LL-2,6-Diaminoheptanedioate <=> meso-2,6-Diaminoheptanedioate (R02735, EC 5.1.1.7). Catalysed by diaminopimelate epimerase: dapF (DK62_1643).
7) meso-2,6-Diaminoheptanedioate <=> L-Lysine. meso-2,6-Diaminoheptanedioate <=> L-Lysine + CO2 (R00451, EC 4.1.1.20). Catalysed by diaminopimelate decarboxylase: lysA (DK62_1598).

Reaction sequence 12 (genes listed for only part of it)
1) D-Glyceraldehyde 3-phosphate + Pyruvate <=> 1-Deoxy-D-xylulose 5-phosphate. Pyruvate + D-Glyceraldehyde 3-phosphate <=> 1-Deoxy-D-xylulose 5-phosphate + CO2 (R05636, EC 2.2.1.7). Catalysed by 1-deoxy-D-xylulose-5-phosphate synthase: dxs (DK62_962).
2) 1-Deoxy-D-xylulose 5-phosphate <=> 2-C-Methyl-D-erythritol 4-phosphate. Reaction R05688. No gene is listed for this step.
3) 2-C-Methyl-D-erythritol 4-phosphate <=> 4-(Cytidine 5'-diphospho)-2-C-methyl-D-erythritol. 2-C-Methyl-D-erythritol 4-phosphate + CTP <=> 4-(Cytidine 5'-diphospho)-2-C-methyl-D-erythritol + Diphosphate (R05633, EC 2.7.7.60). Catalysed by 2-C-methyl-D-erythritol 4-phosphate cytidylyltransferase / 2-C-methyl-D-erythritol 2,4-cyclodiphosphate synthase: ispD (DK62_302).
4) 4-(Cytidine 5'-diphospho)-2-C-methyl-D-erythritol <=> 2-Phospho-4-(cytidine 5'-diphospho)-2-C-methyl-D-erythritol. 4-(Cytidine 5'-diphospho)-2-C-methyl-D-erythritol + ATP <=> 2-Phospho-4-(cytidine 5'-diphospho)-2-C-methyl-D-erythritol + ADP (R05634, EC 2.7.1.148). Catalysed by 4-diphosphocytidyl-2-C-methyl-D-erythritol kinase: ispE (DK62_1000).
5) 2-Phospho-4-(cytidine 5'-diphospho)-2-C-methyl-D-erythritol <=> 2-C-Methyl-D-erythritol 2,4-cyclodiphosphate. 2-Phospho-4-(cytidine 5'-diphospho)-2-C-methyl-D-erythritol <=> 2-C-Methyl-D-erythritol 2,4-cyclodiphosphate + CMP (R05637, EC 4.6.1.12). Catalysed by 2-C-methyl-D-erythritol 4-phosphate cytidylyltransferase / 2-C-methyl-D-erythritol 2,4-cyclodiphosphate synthase: ispD.
6) 2-C-Methyl-D-erythritol 2,4-cyclodiphosphate <=> 1-Hydroxy-2-methyl-2-butenyl 4-diphosphate. 2-C-Methyl-D-erythritol 2,4-cyclodiphosphate + 2 Reduced ferredoxin <=> 1-Hydroxy-2-methyl-2-butenyl 4-diphosphate + H2O + 2 Oxidized ferredoxin (R08689, EC 1.17.7.1). Catalysed by (E)-4-hydroxy-3-methylbut-2-enyl-diphosphate synthase: ispG (DK62_1783). Alternatively: 1-Hydroxy-2-methyl-2-butenyl 4-diphosphate + H2O + Oxidized flavodoxin <=> 2-C-Methyl-D-erythritol 2,4-cyclodiphosphate + Reduced flavodoxin (R10859, EC 1.17.7.3). Catalysed by (E)-4-hydroxy-3-methylbut-2-enyl-diphosphate synthase: ispG.
7) 1-Hydroxy-2-methyl-2-butenyl 4-diphosphate <=> Isopentenyl diphosphate. 1-Hydroxy-2-methyl-2-butenyl 4-diphosphate + 2 Reduced ferredoxin + 2 H+ <=> Isopentenyl diphosphate + 2 Oxidized ferredoxin + H2O (R05884, EC 1.17.7.4). Catalysed by 4-hydroxy-3-methylbut-2-en-1-yl diphosphate reductase: ispH (DK62_926).
8) Isopentenyl diphosphate <=> Dimethylallyl diphosphate. Reaction R01123. No gene is listed for this step.

Reaction sequence 13 (genes listed for only part of it)
1) L-Glutamyl-tRNA(Glu) <=> (S)-4-Amino-5-oxopentanoate. Reaction R04109. No gene is listed for this step.
2) (S)-4-Amino-5-oxopentanoate <=> 5-Aminolevulinate. Reaction R02272 (DK62_2348, DK62_2992), as in step 3 of reaction sequence 9.
3) 5-Aminolevulinate <=> Porphobilinogen. Reaction R00036 (hemB), as in step 4 of reaction sequence 9.
4) Porphobilinogen <=> Hydroxymethylbilane. Reaction R00084 (hemC), as in step 5 of reaction sequence 9.
5) Hydroxymethylbilane <=> Uroporphyrinogen III. Reaction R03165 (DK62_1685), as in step 6 of reaction sequence 9.
6) Uroporphyrinogen III <=> Precorrin 2. 2 S-Adenosyl-L-methionine + Uroporphyrinogen III <=> 2 S-Adenosyl-L-homocysteine + Precorrin 2 (R03194, EC 2.1.1.107). Catalysed by uroporphyrin-III C-methyltransferase / precorrin-2 dehydrogenase / sirohydrochlorin ferrochelatase: cobA (DK62_1234); uroporphyrin-III C-methyltransferase: cobA (DK62_131).
7) Precorrin 2 <=> Sirohydrochlorin. Precorrin 2 + NAD+ <=> Sirohydrochlorin + NADH + H+ (R03947, EC 1.3.1.76). Catalysed by uroporphyrin-III C-methyltransferase / precorrin-2 dehydrogenase / sirohydrochlorin ferrochelatase: cobA.
8) Sirohydrochlorin <=> Siroheme. Siroheme + 2 H+ <=> Fe2+ + Sirohydrochlorin (R02864, EC 4.99.1.4). Catalysed by uroporphyrin-III C-methyltransferase / precorrin-2 dehydrogenase / sirohydrochlorin ferrochelatase: cobA.

Reaction sequence 14 (genes listed for only part of it)
1) Chorismate <=> 4-Hydroxybenzoate. Reaction R01302. No gene is listed for this step.
2) 4-Hydroxybenzoate + all-trans-Polyprenyl diphosphate <=> 4-Hydroxy-3-polyprenylbenzoate. all-trans-Polyprenyl diphosphate + 4-Hydroxybenzoate <=> 4-Hydroxy-3-polyprenylbenzoate + Diphosphate (R05000, EC 2.5.1.39). Catalysed by 4-hydroxybenzoate polyprenyltransferase: ubiA (DK62_981).
3) 4-Hydroxy-3-polyprenylbenzoate <=> 2-Polyprenylphenol. 2-Polyprenylphenol + CO2 <=> 4-Hydroxy-3-polyprenylbenzoate (R04985, EC 4.1.1.98). Catalysed by 4-hydroxy-3-polyprenylbenzoate decarboxylase: ubiD (DK62_3109); flavin prenyltransferase: DK62_3108.
4) 2-Polyprenylphenol <=> 2-Polyprenyl-6-hydroxyphenol. 2-Polyprenylphenol + Prephenate + Acceptor <=> 2-Polyprenyl-6-hydroxyphenol + Phenylpyruvate + CO2 + Reduced acceptor (R13439, EC 1.97.1.15). Catalysed by 2-(all-trans-polyprenyl)phenol 6-hydroxylase (prephenate) UbiU: DK62_3111; 2-(all-trans-polyprenyl)phenol 6-hydroxylase (prephenate) UbiV: DK62_3112.
5) 2-Polyprenyl-6-hydroxyphenol <=> 2-Polyprenyl-6-methoxyphenol. 2-Polyprenyl-6-hydroxyphenol + S-Adenosyl-L-methionine <=> 2-Polyprenyl-6-methoxyphenol + S-Adenosyl-L-homocysteine (R08769, EC 2.1.1.222). Catalysed by 2-polyprenyl-6-hydroxyphenyl methylase / 3-demethylubiquinone-9 3-methyltransferase: ubiG (DK62_1696).
6) 2-Polyprenyl-6-methoxyphenol <=> 2-Methoxy-6-all-trans-polyprenyl-1,4-benzoquinol. 2-Polyprenyl-6-methoxyphenol + Prephenate + Acceptor <=> 2-Methoxy-6-all-trans-polyprenyl-1,4-benzoquinol + Phenylpyruvate + CO2 + Reduced acceptor (R13440, EC 1.97.1.15). Catalysed by 2-(all-trans-polyprenyl)phenol 6-hydroxylase (prephenate) UbiU: DK62_3111; 2-(all-trans-polyprenyl)phenol 6-hydroxylase (prephenate) UbiV: DK62_3112.
7) 2-Methoxy-6-all-trans-polyprenyl-1,4-benzoquinol <=> 5-Methoxy-2-methyl-3-(all-trans-polyprenyl)benzene-1,4-diol. S-Adenosyl-L-methionine + 2-Methoxy-6-all-trans-polyprenyl-1,4-benzoquinol <=> S-Adenosyl-L-homocysteine + 5-Methoxy-2-methyl-3-(all-trans-polyprenyl)benzene-1,4-diol (R09737, EC 2.1.1.201). Catalysed by demethylmenaquinone methyltransferase / 2-methoxy-6-polyprenyl-1,4-benzoquinol methylase: DK62_2390.
8) 5-Methoxy-2-methyl-3-(all-trans-polyprenyl)benzene-1,4-diol <=> 3-Demethylubiquinol. 5-Methoxy-2-methyl-3-(all-trans-polyprenyl)benzene-1,4-diol + Prephenate + Acceptor <=> 3-Demethylubiquinol + Phenylpyruvate + CO2 + Reduced acceptor (R13441, EC 1.97.1.15). Catalysed by 2-(all-trans-polyprenyl)phenol 6-hydroxylase (prephenate) UbiU: DK62_3111; 2-(all-trans-polyprenyl)phenol 6-hydroxylase (prephenate) UbiV: DK62_3112.
9) 3-Demethylubiquinol <=> Ubiquinol. S-Adenosyl-L-methionine + 3-Demethylubiquinol <=> S-Adenosyl-L-homocysteine + Ubiquinol (R12657, EC 2.1.1.64). Catalysed by 2-polyprenyl-6-hydroxyphenyl methylase / 3-demethylubiquinone-9 3-methyltransferase: ubiG.

Reaction sequence 15 (genes listed for only part of it)
1) Ammonia <=> L-Glutamine. ATP + L-Glutamate + Ammonia <=> ADP + Orthophosphate + L-Glutamine (R00253, EC 6.3.1.2). Catalysed by glutamine synthetase: DK62_2680, DK62_2710, glnA (DK62_419).
2) L-Glutamine <=> Carbamoyl phosphate. 2 ATP + L-Glutamine + HCO3- + H2O <=> 2 ADP + Orthophosphate + L-Glutamate + Carbamoyl phosphate (R00575, EC 6.3.5.5). Catalysed by carbamoyl-phosphate synthase large subunit: carB (DK62_2044); carbamoyl-phosphate synthase small subunit: carA (DK62_2048).
3) Carbamoyl phosphate <=> L-Citrulline. Carbamoyl phosphate + L-Ornithine <=> Orthophosphate + L-Citrulline (R01398, EC 2.1.3.3). Catalysed by ornithine carbamoyltransferase: argF (DK62_1081).
4) L-Citrulline <=> N-(L-Arginino)succinate. ATP + L-Citrulline + L-Aspartate <=> AMP + Diphosphate + N-(L-Arginino)succinate (R01954, EC 6.3.4.5). Catalysed by argininosuccinate synthase: argG (DK62_1331).
5) N-(L-Arginino)succinate <=> L-Arginine. N-(L-Arginino)succinate <=> Fumarate + L-Arginine (R01086, EC 4.3.2.1). Catalysed by argininosuccinate lyase: argH (DK62_1600).
6) L-Arginine <=> CO2 + Ammonia. Reaction R13308. No gene is listed for this step.

Reaction sequence 16
1) Chorismate <=> Prephenate (R01715, EC 5.4.99.5). Catalysed by chorismate mutase: DK62_1742.
2) Prephenate <=> Phenylpyruvate. Prephenate <=> Phenylpyruvate + H2O + CO2 (R01373, EC 4.2.1.51). Catalysed by prephenate dehydratase: DK62_1365.
3) Phenylpyruvate <=> L-Phenylalanine. L-Phenylalanine + 2-Oxoglutarate <=> Phenylpyruvate + L-Glutamate (R00694, EC 2.6.1.1, 2.6.1.9). Catalysed by aspartate aminotransferase: DK62_2039; histidinol-phosphate aminotransferase: hisC, DK62_765.

Reaction sequence 17 (genes listed for only part of it)
1) L-Valine <=> 3-Methyl-2-oxobutanoic acid. Reaction R01214 (DK62_2768), as in step 5 of reaction sequence 1.
2) 3-Methyl-2-oxobutanoic acid <=> 2-Dehydropantoate. 5,10-Methylenetetrahydrofolate + 3-Methyl-2-oxobutanoic acid + H2O <=> Tetrahydrofolate + 2-Dehydropantoate (R01226, EC 2.1.2.11). Catalysed by 3-methyl-2-oxobutanoate hydroxymethyltransferase: panB (DK62_1054).
3) 2-Dehydropantoate <=> (R)-Pantoate. Reaction R02472. No gene is listed for this step.
4) New starting compound: L-Aspartate <=> beta-Alanine. Reaction R00489. No gene is listed for this step.
5) (R)-Pantoate + beta-Alanine <=> Pantothenate. ATP + (R)-Pantoate + beta-Alanine <=> AMP + Diphosphate + Pantothenate (R02473, EC 6.3.2.1). Catalysed by pantoate--beta-alanine ligase: panC (DK62_1055).

Reaction sequence 18 (genes listed for only part of it)
1) Dimethylallyl diphosphate + Isopentenyl diphosphate <=> Geranyl diphosphate. Dimethylallyl diphosphate + Isopentenyl diphosphate <=> Diphosphate + Geranyl diphosphate (R01658, EC 2.5.1.1). Catalysed by farnesyl diphosphate synthase: ispA (DK62_1784).
2) Geranyl diphosphate + Isopentenyl diphosphate <=> trans,trans-Farnesyl diphosphate. Geranyl diphosphate + Isopentenyl diphosphate <=> Diphosphate + trans,trans-Farnesyl diphosphate (R02003, EC 2.5.1.10). Catalysed by farnesyl diphosphate synthase: ispA.
3) trans,trans-Farnesyl diphosphate + Isopentenyl diphosphate <=> Geranylgeranyl diphosphate. Reaction R02061. No gene is listed for this step.

Further reactions
- Geranylgeranyl diphosphate <=> Prephytoene diphosphate. 2 Geranylgeranyl diphosphate <=> Diphosphate + Prephytoene diphosphate (R02065, EC 2.5.1.32). Catalysed by 15-cis-phytoene synthase: DK62_520.
- Prephytoene diphosphate <=> 15-cis-Phytoene. Prephytoene diphosphate <=> Diphosphate + 15-cis-Phytoene (R04218, EC 2.5.1.32). Catalysed by 15-cis-phytoene synthase: DK62_520.
- Acetyl-CoA <=> Acetoacetyl-CoA. 2 Acetyl-CoA <=> CoA + Acetoacetyl-CoA (R00238, EC 2.3.1.9). Catalysed by acetyl-CoA C-acetyltransferase: phbA (DK62_1788), DK62_2653, DK62_2976.
- trans-Anhydromevalonate 5-phosphate <=> Isopentenyl phosphate. trans-Anhydromevalonate 5-phosphate <=> Isopentenyl phosphate + CO2 (R12895, EC 4.1.1.126). Catalysed by flavin prenyltransferase: DK62_3108.
- (5S,6S)-6-Amino-5-hydroxycyclohexa-1,3-diene-1-carboxylate <=> (1R,6S)-6-Amino-5-oxocyclohex-2-ene-1-carboxylate (R09707, EC 5.3.3.17). Catalysed by trans-2,3-dihydro-3-hydroxyanthranilate isomerase: DK62_60.
- Chorismate <=> Isochorismate (R01717, EC 5.4.4.2). Catalysed by isochorismate synthase: entC (DK62_2231).
- 2-Phosphoglycolate <=> Glycolate. 2-Phosphoglycolate + H2O <=> Glycolate + Orthophosphate (R01334, EC 3.1.3.18). Catalysed by phosphoglycolate phosphatase: DK62_1093, gph (DK62_415), DK62_421.
- Glycolate + Oxygen <=> Glyoxylate + Hydrogen peroxide (R00475, EC 1.1.3.15). Catalysed by glycolate dehydrogenase FAD-linked subunit: DK62_3213; glycolate dehydrogenase FAD-binding subunit: DK62_3212; glycolate dehydrogenase iron-sulfur subunit: DK62_3211.
- Hydrogen peroxide <=> Oxygen. 2 Hydrogen peroxide <=> Oxygen + 2 H2O (R00009, EC 1.11.1.6). Catalysed by catalase: katA (DK62_3053).
- Glycine <=> L-Serine. 5,10-Methylenetetrahydrofolate + Glycine + H2O <=> Tetrahydrofolate + L-Serine (R00945, EC 2.1.2.1). Catalysed by glycine hydroxymethyltransferase: DK62_643.
- Hydroxypyruvate <=> D-Glycerate. D-Glycerate + NAD+ <=> Hydroxypyruvate + NADH + H+ (R01388, EC 1.1.1.26, 1.1.1.81). Catalysed by glyoxylate reductase: DK62_1410; glyoxylate/hydroxypyruvate reductase: DK62_1397.
- Hydroxypyruvate <=> D-Glycerate. D-Glycerate + NADP+ <=> Hydroxypyruvate + NADPH + H+ (R01392, EC 1.1.1.79, 1.1.1.81). Catalysed by glyoxylate/hydroxypyruvate reductase: DK62_1397.
- Glycine <=> Ammonia. Glycine + Tetrahydrofolate + NAD+ <=> 5,10-Methylenetetrahydrofolate + Ammonia + CO2 + NADH + H+ (R01221, EC 1.4.1.27). Catalysed by glycine cleavage system P protein (glycine dehydrogenase): gcvP (DK62_2717); dihydrolipoyl dehydrogenase: lpdA (DK62_1654), lpdA (DK62_2904), lpdA (DK62_297); glycine cleavage system T protein (aminomethyltransferase): gcvT (DK62_2715); glycine cleavage system H protein: gcvH (DK62_2716).
- Demethylmenaquinol <=> Menaquinol. Demethylmenaquinol + S-Adenosyl-L-methionine <=> Menaquinol + S-Adenosyl-L-homocysteine (R09736, EC 2.1.1.163). Catalysed by demethylmenaquinone methyltransferase / 2-methoxy-6-polyprenyl-1,4-benzoquinol methylase: DK62_2390.
- 2-Polyprenyl-6-methoxyphenol <=> 2-Methoxy-6-all-trans-polyprenyl-1,4-benzoquinol. 2-Polyprenyl-6-methoxyphenol + Oxygen <=> 2-Methoxy-6-all-trans-polyprenyl-1,4-benzoquinol + H2O (R12658, EC 1.14.13.-). Catalysed by 2-octaprenyl-6-methoxyphenol hydroxylase: DK62_1673, DK62_2860.
- D-Fructose 6-phosphate <=> D-Mannose 6-phosphate. D-Mannose 6-phosphate <=> D-Fructose 6-phosphate (R00772, EC 5.3.1.8). Catalysed by mannose-1-phosphate guanylyltransferase / mannose-6-phosphate isomerase: DK62_3060; mannose-6-phosphate isomerase: DK62_865.
- D-Mannose 6-phosphate <=> D-Mannose 1-phosphate (R01818, EC 5.4.2.8). Catalysed by phosphomannomutase: DK62_3059, DK62_867.
- D-Mannose 1-phosphate <=> GDP-mannose. GTP + D-Mannose 1-phosphate <=> Diphosphate + GDP-mannose (R00885, EC 2.7.7.13). Catalysed by mannose-1-phosphate guanylyltransferase: DK62_866; mannose-1-phosphate guanylyltransferase / mannose-6-phosphate isomerase: DK62_3060.
- Glycine <=> 5-Aminolevulinate. Succinyl-CoA + Glycine <=> 5-Aminolevulinate + CoA + CO2 (R00830, EC 2.3.1.37). Catalysed by 5-aminolevulinate synthase: hemA (DK62_1065).
- Anthraniloyl-CoA <=> 2-Methylquinolin-4-ol. Anthraniloyl-CoA + 2 Malonyl-CoA <=> 2-Methylquinolin-4-ol + 3 CO2 + 3 CoA (R12049, EC 2.3.1.-). Catalysed by acyl carrier protein: acpP (DK62_941).
- Indoleglycerol phosphate <=> Indole. Indoleglycerol phosphate <=> Indole + D-Glyceraldehyde 3-phosphate (R02340, EC 4.2.1.20). Catalysed by tryptophan synthase alpha chain: trpA; tryptophan synthase beta chain: trpB.
- L-Methionine <=> S-Adenosyl-L-methionine. Orthophosphate + Diphosphate + S-Adenosyl-L-methionine <=> ATP + L-Methionine + H2O (R00177, EC 2.5.1.6). Catalysed by S-adenosylmethionine synthetase: metK (DK62_1429).
- dTDP-4-oxo-6-deoxy-D-glucose <=> dTDP-4-dehydro-beta-L-rhamnose (R06514, EC 5.1.3.13). Catalysed by dTDP-4-dehydrorhamnose 3,5-epimerase: rfbC (DK62_2989).
- L-Arogenate <=> L-Tyrosine. L-Arogenate + NAD+ <=> L-Tyrosine + CO2 + NADH + H+ (R00732, EC 1.3.1.43). Catalysed by cyclohexadieny/prephenate dehydrogenase: DK62_1592.
- L-Arogenate <=> L-Phenylalanine. L-Arogenate <=> L-Phenylalanine + H2O + CO2 (R00691, EC 4.2.1.51). Catalysed by prephenate dehydratase: DK62_1365.
- L-Glutamate + L-Cysteine => gamma-L-Glutamyl-L-cysteine. ATP + L-Glutamate + L-Cysteine <=> ADP + Orthophosphate + gamma-L-Glutamyl-L-cysteine (R00894, EC 6.3.2.2). Catalysed by glutamate---cysteine ligase: DK62_2685.
- trans,trans-Farnesyl diphosphate <=> di-trans,poly-cis-Undecaprenyl diphosphate. trans,trans-Farnesyl diphosphate + 8 Isopentenyl diphosphate <=> di-trans,poly-cis-Undecaprenyl diphosphate + 8 Diphosphate (R06447, EC 2.5.1.31). Catalysed by undecaprenyl diphosphate synthase: uppS (DK62_265).
- trans,trans-Farnesyl diphosphate <=> all-trans-Octaprenyl diphosphate. trans,trans-Farnesyl diphosphate + 5 Isopentenyl diphosphate <=> all-trans-Octaprenyl diphosphate + 5 Diphosphate (R09248, EC 2.5.1.90). Catalysed by octaprenyl-diphosphate synthase: DK62_995.
- Acyl-carrier protein + Malonyl-CoA <=> Malonyl-[acyl-carrier protein]. Malonyl-CoA + Acyl-carrier protein <=> CoA + Malonyl-[acyl-carrier protein] (R01626, EC 2.3.1.39). Catalysed by [acyl-carrier-protein] S-malonyltransferase: fabD (DK62_943).

Name of this pathway: Biosynthesis of secondary metabolites - Brucella melitensis bv. 3 Ether
KEGG pathway bmee01110
Class: Pathway map
